RNA degradation - Prochlorococcus marinus AS9601
KEGG pathway pmb03018
Organism: Prochlorococcus marinus AS9601 (Prokaryotes > Bacteria > Cyanobacteriota > Prochlorococcus)
The steps and any description are KEGG's general ones. This genome's genes are matched to them by orthology.
Class: Genetic Information Processing > Folding, sorting and degradation

[Genes]
- rne (A9601_17041): S1 RNA binding domain:Ribonuclease E and G [K08300; EC 3.1.26.12]
- eno (A9601_02261): Enolase [K01689; EC 4.2.1.11]
- A9601_13841: polyribonucleotide nucleotidyltransferase [K00962; EC 2.7.7.8]
- vacB (A9601_10221): putative acetazolamide conferring resistance protein Zam [K12573; EC 3.1.13.1]
- srmB (A9601_12071): putative ATP-dependent RNA helicase [K05592; EC 5.6.2.7]
- A9601_18611: Predicted hydrolase of the metallo-beta-lactamase superfamily [K12574; EC 3.1.-.-]
- A9601_19141: Molecular chaperone DnaK2, heat shock protein hsp70-2 [K04043]
- A9601_09641: Molecular chaperone DnaK, heat shock protein hsp70 [K04043]
- groL (A9601_05071): GroEL2 protein (Chaperonin cpn60 2) [K04077; EC 5.6.1.7]
- groEL (A9601_16381): GroEL protein (Chaperonin cpn60) [K04077; EC 5.6.1.7]
- ppk (A9601_19061): putative Polyphosphate kinase [K00937; EC 2.7.4.1]
- A9601_03261: tRNA nucleotidyltransferase/poly(A) polymerase [K00970; EC 2.7.7.19]
